Pathway: Metabolic pathways - Kinneretia aquatilis (part 1 of 8)
KEGG pathway paqa01100
Organism: Kinneretia aquatilis (Prokaryotes > Bacteria > Betaproteobacteria > Roseateles)
Genes are placed on KEGG's reference pathway by orthology. The organism may not use every step.
Class: Pathway map

## Fatty acid biosynthesis, elongation (module M00083, complete in this genome)
Step 1: Acetyl-[acyl-carrier protein] + Malonyl-[acyl-carrier protein] <=> Acetoacetyl-[acp]. Acetyl-[acyl-carrier protein] + Malonyl-[acyl-carrier protein] <=> Acetoacetyl-[acp] + CO2 + Acyl-carrier protein (R04355, EC 2.3.1.179). Catalysed by 3-oxoacyl-[acyl-carrier-protein] synthase II: fabF (K9V56_016700).
Step 2: Acetoacetyl-[acp] <=> (3R)-3-Hydroxybutanoyl-[acyl-carrier protein]. (3R)-3-Hydroxybutanoyl-[acyl-carrier protein] + NADP+ <=> Acetoacetyl-[acp] + NADPH + H+ (R04533, EC 1.1.1.100). Catalysed by 3-oxoacyl-[acyl-carrier protein] reductase: K9V56_010645, K9V56_013775, fabG (K9V56_016710), fabG (K9V56_017460).
Step 3: (3R)-3-Hydroxybutanoyl-[acyl-carrier protein] <=> But-2-enoyl-[acyl-carrier protein]. (3R)-3-Hydroxybutanoyl-[acyl-carrier protein] <=> But-2-enoyl-[acyl-carrier protein] + H2O (R04428, EC 4.2.1.59). Catalysed by 3-hydroxyacyl-[acyl-carrier-protein] dehydratase: fabZ (K9V56_015430).
Step 4: But-2-enoyl-[acyl-carrier protein] <=> Butyryl-[acp]. Butyryl-[acp] + NAD+ <=> But-2-enoyl-[acyl-carrier protein] + NADH + H+ (R04429, EC 1.3.1.9). Catalysed by enoyl-[acyl-carrier protein] reductase I: fabI (K9V56_011250), fabI (K9V56_022880). Alternatively: Butyryl-[acp] + NADP+ <=> But-2-enoyl-[acyl-carrier protein] + NADPH + H+ (R04430, EC 1.3.1.10). Catalysed by enoyl-[acyl-carrier protein] reductase I: fabI.
Step 5: Butyryl-[acp] + Malonyl-[acyl-carrier protein] <=> 3-Oxohexanoyl-[acp]. Butyryl-[acp] + Malonyl-[acyl-carrier protein] <=> 3-Oxohexanoyl-[acp] + CO2 + Acyl-carrier protein (R04952, EC 2.3.1.179). Catalysed by 3-oxoacyl-[acyl-carrier-protein] synthase II: fabF.
Step 6: 3-Oxohexanoyl-[acp] <=> (3R)-3-Hydroxyhexanoyl-[acyl-carrier protein]. (3R)-3-Hydroxyhexanoyl-[acyl-carrier protein] + NADP+ <=> 3-Oxohexanoyl-[acp] + NADPH + H+ (R04953, EC 1.1.1.100). Catalysed by 3-oxoacyl-[acyl-carrier protein] reductase: K9V56_010645, K9V56_013775, fabG.
Step 7: (3R)-3-Hydroxyhexanoyl-[acyl-carrier protein] <=> trans-Hex-2-enoyl-[acp]. (3R)-3-Hydroxyhexanoyl-[acyl-carrier protein] <=> trans-Hex-2-enoyl-[acp] + H2O (R04954, EC 4.2.1.59). Catalysed by 3-hydroxyacyl-[acyl-carrier-protein] dehydratase: fabZ.
Step 8: trans-Hex-2-enoyl-[acp] <=> Hexanoyl-[acp]. Hexanoyl-[acp] + NAD+ <=> trans-Hex-2-enoyl-[acp] + NADH + H+ (R04955, EC 1.3.1.9). Catalysed by enoyl-[acyl-carrier protein] reductase I: fabI. Alternatively: Hexanoyl-[acp] + NADP+ <=> trans-Hex-2-enoyl-[acp] + NADPH + H+ (R04956, EC 1.3.1.10). Catalysed by enoyl-[acyl-carrier protein] reductase I: fabI.
Step 9: Hexanoyl-[acp] + Malonyl-[acyl-carrier protein] <=> 3-Oxooctanoyl-[acp]. Hexanoyl-[acp] + Malonyl-[acyl-carrier protein] <=> 3-Oxooctanoyl-[acp] + CO2 + Acyl-carrier protein (R04957, EC 2.3.1.179). Catalysed by 3-oxoacyl-[acyl-carrier-protein] synthase II: fabF.
Step 10: 3-Oxooctanoyl-[acp] <=> (3R)-3-Hydroxyoctanoyl-[acyl-carrier protein]. (3R)-3-Hydroxyoctanoyl-[acyl-carrier protein] + NADP+ <=> 3-Oxooctanoyl-[acp] + NADPH + H+ (R04536, EC 1.1.1.100). Catalysed by 3-oxoacyl-[acyl-carrier protein] reductase: K9V56_010645, K9V56_013775, fabG.
Step 11: (3R)-3-Hydroxyoctanoyl-[acyl-carrier protein] <=> trans-Oct-2-enoyl-[acp]. (3R)-3-Hydroxyoctanoyl-[acyl-carrier protein] <=> trans-Oct-2-enoyl-[acp] + H2O (R04537, EC 4.2.1.59). Catalysed by 3-hydroxyacyl-[acyl-carrier-protein] dehydratase: fabZ.
Step 12: trans-Oct-2-enoyl-[acp] <=> Octanoyl-[acp]. Octanoyl-[acp] + NAD+ <=> trans-Oct-2-enoyl-[acp] + NADH + H+ (R04958, EC 1.3.1.9). Catalysed by enoyl-[acyl-carrier protein] reductase I: fabI. Alternatively: Octanoyl-[acp] + NADP+ <=> trans-Oct-2-enoyl-[acp] + NADPH + H+ (R04959, EC 1.3.1.10). Catalysed by enoyl-[acyl-carrier protein] reductase I: fabI.
Step 13: Octanoyl-[acp] + Malonyl-[acyl-carrier protein] <=> 3-Oxodecanoyl-[acp]. Octanoyl-[acp] + Malonyl-[acyl-carrier protein] <=> 3-Oxodecanoyl-[acp] + CO2 + Acyl-carrier protein (R04960, EC 2.3.1.179). Catalysed by 3-oxoacyl-[acyl-carrier-protein] synthase II: fabF.
Step 14: 3-Oxodecanoyl-[acp] <=> (3R)-3-Hydroxydecanoyl-[acyl-carrier protein]. (3R)-3-Hydroxydecanoyl-[acyl-carrier protein] + NADP+ <=> 3-Oxodecanoyl-[acp] + NADPH (R04534, EC 1.1.1.100). Catalysed by 3-oxoacyl-[acyl-carrier protein] reductase: K9V56_010645, K9V56_013775, fabG.
Step 15: (3R)-3-Hydroxydecanoyl-[acyl-carrier protein] <=> trans-Dec-2-enoyl-[acp]. (3R)-3-Hydroxydecanoyl-[acyl-carrier protein] <=> trans-Dec-2-enoyl-[acp] + H2O (R04535, EC 4.2.1.59). Catalysed by 3-hydroxyacyl-[acyl-carrier-protein] dehydratase: fabZ.
Step 16: trans-Dec-2-enoyl-[acp] <=> Decanoyl-[acp]. Decanoyl-[acp] + NAD+ <=> trans-Dec-2-enoyl-[acp] + NADH + H+ (R04961, EC 1.3.1.9). Catalysed by enoyl-[acyl-carrier protein] reductase I: fabI. Alternatively: Decanoyl-[acp] + NADP+ <=> trans-Dec-2-enoyl-[acp] + NADPH + H+ (R04962, EC 1.3.1.10). Catalysed by enoyl-[acyl-carrier protein] reductase I: fabI.
Step 17: Decanoyl-[acp] + Malonyl-[acyl-carrier protein] <=> 3-Oxododecanoyl-[acp]. Decanoyl-[acp] + Malonyl-[acyl-carrier protein] <=> 3-Oxododecanoyl-[acp] + CO2 + Acyl-carrier protein (R04963, EC 2.3.1.179). Catalysed by 3-oxoacyl-[acyl-carrier-protein] synthase II: fabF.
Step 18: 3-Oxododecanoyl-[acp] <=> (3R)-3-Hydroxydodecanoyl-[acyl-carrier protein]. (3R)-3-Hydroxydodecanoyl-[acyl-carrier protein] + NADP+ <=> 3-Oxododecanoyl-[acp] + NADPH + H+ (R04964, EC 1.1.1.100). Catalysed by 3-oxoacyl-[acyl-carrier protein] reductase: K9V56_010645, K9V56_013775, fabG.
Step 19: (3R)-3-Hydroxydodecanoyl-[acyl-carrier protein] <=> trans-Dodec-2-enoyl-[acp]. (3R)-3-Hydroxydodecanoyl-[acyl-carrier protein] <=> trans-Dodec-2-enoyl-[acp] + H2O (R04965, EC 4.2.1.59). Catalysed by 3-hydroxyacyl-[acyl-carrier-protein] dehydratase: fabZ.
Step 20: trans-Dodec-2-enoyl-[acp] <=> Dodecanoyl-[acyl-carrier protein]. Dodecanoyl-[acyl-carrier protein] + NAD+ <=> trans-Dodec-2-enoyl-[acp] + NADH + H+ (R04724, EC 1.3.1.9). Catalysed by enoyl-[acyl-carrier protein] reductase I: fabI. Alternatively: Dodecanoyl-[acyl-carrier protein] + NADP+ <=> trans-Dodec-2-enoyl-[acp] + NADPH + H+ (R04725, EC 1.3.1.10). Catalysed by enoyl-[acyl-carrier protein] reductase I: fabI.
Step 21: Dodecanoyl-[acyl-carrier protein] + Malonyl-[acyl-carrier protein] <=> 3-Oxotetradecanoyl-[acp]. Dodecanoyl-[acyl-carrier protein] + Malonyl-[acyl-carrier protein] <=> 3-Oxotetradecanoyl-[acp] + CO2 + Acyl-carrier protein (R04726, EC 2.3.1.179). Catalysed by 3-oxoacyl-[acyl-carrier-protein] synthase II: fabF.
Step 22: 3-Oxotetradecanoyl-[acp] <=> (3R)-3-Hydroxytetradecanoyl-[acyl-carrier protein]. (3R)-3-Hydroxytetradecanoyl-[acyl-carrier protein] + NADP+ <=> 3-Oxotetradecanoyl-[acp] + NADPH + H+ (R04566, EC 1.1.1.100). Catalysed by 3-oxoacyl-[acyl-carrier protein] reductase: K9V56_010645, K9V56_013775, fabG.
Step 23: (3R)-3-Hydroxytetradecanoyl-[acyl-carrier protein] <=> trans-Tetradec-2-enoyl-[acp]. (3R)-3-Hydroxytetradecanoyl-[acyl-carrier protein] <=> trans-Tetradec-2-enoyl-[acp] + H2O (R04568, EC 4.2.1.59). Catalysed by 3-hydroxyacyl-[acyl-carrier-protein] dehydratase: fabZ.
Step 24: trans-Tetradec-2-enoyl-[acp] <=> Tetradecanoyl-[acp]. Tetradecanoyl-[acp] + NAD+ <=> trans-Tetradec-2-enoyl-[acp] + NADH + H+ (R04966, EC 1.3.1.9). Catalysed by enoyl-[acyl-carrier protein] reductase I: fabI. Alternatively: Tetradecanoyl-[acp] + NADP+ <=> trans-Tetradec-2-enoyl-[acp] + NADPH + H+ (R04967, EC 1.3.1.10). Catalysed by enoyl-[acyl-carrier protein] reductase I: fabI.
Step 25: Tetradecanoyl-[acp] + Malonyl-[acyl-carrier protein] <=> 3-Oxohexadecanoyl-[acp]. Tetradecanoyl-[acp] + Malonyl-[acyl-carrier protein] <=> 3-Oxohexadecanoyl-[acp] + CO2 + Acyl-carrier protein (R04968, EC 2.3.1.179). Catalysed by 3-oxoacyl-[acyl-carrier-protein] synthase II: fabF.
Step 26: 3-Oxohexadecanoyl-[acp] <=> (3R)-3-Hydroxypalmitoyl-[acyl-carrier protein]. (3R)-3-Hydroxypalmitoyl-[acyl-carrier protein] + NADP+ <=> 3-Oxohexadecanoyl-[acp] + NADPH + H+ (R04543, EC 1.1.1.100). Catalysed by 3-oxoacyl-[acyl-carrier protein] reductase: K9V56_010645, K9V56_013775, fabG.
Step 27: (3R)-3-Hydroxypalmitoyl-[acyl-carrier protein] <=> trans-Hexadec-2-enoyl-[acp]. (3R)-3-Hydroxypalmitoyl-[acyl-carrier protein] <=> trans-Hexadec-2-enoyl-[acp] + H2O (R04544, EC 4.2.1.59). Catalysed by 3-hydroxyacyl-[acyl-carrier-protein] dehydratase: fabZ.
Step 28: trans-Hexadec-2-enoyl-[acp] <=> Hexadecanoyl-[acp]. Hexadecanoyl-[acp] + NAD+ <=> trans-Hexadec-2-enoyl-[acp] + NADH + H+ (R04969, EC 1.3.1.9). Catalysed by enoyl-[acyl-carrier protein] reductase I: fabI. Alternatively: Hexadecanoyl-[acp] + NADP+ <=> trans-Hexadec-2-enoyl-[acp] + NADPH + H+ (R04970, EC 1.3.1.10). Catalysed by enoyl-[acyl-carrier protein] reductase I: fabI.

## beta-Oxidation (module M00087, complete in this genome)
Step 1: Palmitoyl-CoA <=> trans-Hexadec-2-enoyl-CoA. Palmitoyl-CoA + FAD <=> trans-Hexadec-2-enoyl-CoA + FADH2 (R01279, EC 1.3.8.7). Catalysed by acyl-CoA dehydrogenase: K9V56_003645.
Step 2: trans-Hexadec-2-enoyl-CoA <=> (S)-3-Hydroxyhexadecanoyl-CoA. (S)-3-Hydroxyhexadecanoyl-CoA <=> trans-Hexadec-2-enoyl-CoA + H2O (R04738, EC 4.2.1.17). Catalysed by enoyl-CoA hydratase: K9V56_016905.
Step 3: (S)-3-Hydroxyhexadecanoyl-CoA <=> 3-Oxopalmitoyl-CoA. (S)-3-Hydroxyhexadecanoyl-CoA + NAD+ <=> 3-Oxopalmitoyl-CoA + NADH + H+ (R04737, EC 1.1.1.35). Catalysed by 3-hydroxyacyl-CoA dehydrogenase: K9V56_005335, K9V56_006710.
Step 4: 3-Oxopalmitoyl-CoA <=> Tetradecanoyl-CoA + Acetyl-CoA. Tetradecanoyl-CoA + Acetyl-CoA <=> CoA + 3-Oxopalmitoyl-CoA (R03991, EC 2.3.1.16). Catalysed by acetyl-CoA acyltransferase: K9V56_006715, K9V56_005345.
Step 5: Tetradecanoyl-CoA <=> trans-Tetradec-2-enoyl-CoA. Tetradecanoyl-CoA + FAD <=> trans-Tetradec-2-enoyl-CoA + FADH2 (R03990, EC 1.3.8.7). Catalysed by acyl-CoA dehydrogenase: K9V56_003645.
Step 6: trans-Tetradec-2-enoyl-CoA <=> (S)-3-Hydroxytetradecanoyl-CoA. (S)-3-Hydroxytetradecanoyl-CoA <=> trans-Tetradec-2-enoyl-CoA + H2O (R04740, EC 4.2.1.17). Catalysed by enoyl-CoA hydratase: K9V56_016905.
Step 7: (S)-3-Hydroxytetradecanoyl-CoA <=> 3-Oxotetradecanoyl-CoA. (S)-3-Hydroxytetradecanoyl-CoA + NAD+ <=> 3-Oxotetradecanoyl-CoA + NADH (R04739, EC 1.1.1.35). Catalysed by 3-hydroxyacyl-CoA dehydrogenase: K9V56_005335, K9V56_006710.
Step 8: 3-Oxotetradecanoyl-CoA <=> Lauroyl-CoA + Acetyl-CoA. Lauroyl-CoA + Acetyl-CoA <=> CoA + 3-Oxotetradecanoyl-CoA (R03858, EC 2.3.1.16). Catalysed by acetyl-CoA acyltransferase: K9V56_006715, K9V56_005345.
Step 9: Lauroyl-CoA <=> 2-trans-Dodecenoyl-CoA. Lauroyl-CoA + FAD <=> 2-trans-Dodecenoyl-CoA + FADH2 (R03857, EC 1.3.8.7). Catalysed by acyl-CoA dehydrogenase: K9V56_003645.
Step 10: 2-trans-Dodecenoyl-CoA <=> (S)-3-Hydroxydodecanoyl-CoA. (S)-3-Hydroxydodecanoyl-CoA <=> 2-trans-Dodecenoyl-CoA + H2O (R04170, EC 4.2.1.17). Catalysed by enoyl-CoA hydratase: K9V56_016905.
Step 11: (S)-3-Hydroxydodecanoyl-CoA <=> 3-Oxododecanoyl-CoA. (S)-3-Hydroxydodecanoyl-CoA + NAD+ <=> 3-Oxododecanoyl-CoA + NADH + H+ (R04741, EC 1.1.1.35). Catalysed by 3-hydroxyacyl-CoA dehydrogenase: K9V56_005335, K9V56_006710.
Step 12: 3-Oxododecanoyl-CoA <=> Decanoyl-CoA + Acetyl-CoA. Decanoyl-CoA + Acetyl-CoA <=> CoA + 3-Oxododecanoyl-CoA (R04742, EC 2.3.1.16). Catalysed by acetyl-CoA acyltransferase: K9V56_006715, K9V56_005345.
Step 13: Decanoyl-CoA <=> trans-Dec-2-enoyl-CoA. Decanoyl-CoA + FAD <=> trans-Dec-2-enoyl-CoA + FADH2 (R04754, EC 1.3.8.7). Catalysed by acyl-CoA dehydrogenase: K9V56_003645.
Step 14: trans-Dec-2-enoyl-CoA <=> (S)-Hydroxydecanoyl-CoA. (S)-Hydroxydecanoyl-CoA <=> trans-Dec-2-enoyl-CoA + H2O (R04744, EC 4.2.1.17). Catalysed by enoyl-CoA hydratase: K9V56_016905.
Step 15: (S)-Hydroxydecanoyl-CoA <=> 3-Oxodecanoyl-CoA. (S)-Hydroxydecanoyl-CoA + NAD+ <=> 3-Oxodecanoyl-CoA + NADH + H+ (R04743, EC 1.1.1.35). Catalysed by 3-hydroxyacyl-CoA dehydrogenase: K9V56_005335, K9V56_006710.
Step 16: 3-Oxodecanoyl-CoA <=> Octanoyl-CoA + Acetyl-CoA. Octanoyl-CoA + Acetyl-CoA <=> CoA + 3-Oxodecanoyl-CoA (R03778, EC 2.3.1.16). Catalysed by acetyl-CoA acyltransferase: K9V56_006715, K9V56_005345.
Step 17: Octanoyl-CoA <=> trans-Oct-2-enoyl-CoA. Octanoyl-CoA + FAD <=> trans-Oct-2-enoyl-CoA + FADH2 (R03777, EC 1.3.8.7). Catalysed by acyl-CoA dehydrogenase: K9V56_003645.
Step 18: trans-Oct-2-enoyl-CoA <=> (S)-3-Hydroxyoctanoyl-CoA. (S)-3-Hydroxyoctanoyl-CoA <=> trans-Oct-2-enoyl-CoA + H2O (R04746, EC 4.2.1.17). Catalysed by enoyl-CoA hydratase: K9V56_016905.
Step 19: (S)-3-Hydroxyoctanoyl-CoA <=> 3-Oxooctanoyl-CoA. (S)-3-Hydroxyoctanoyl-CoA + NAD+ <=> 3-Oxooctanoyl-CoA + NADH + H+ (R04745, EC 1.1.1.35). Catalysed by 3-hydroxyacyl-CoA dehydrogenase: K9V56_005335, K9V56_006710.
Step 20: 3-Oxooctanoyl-CoA <=> Hexanoyl-CoA + Acetyl-CoA. Hexanoyl-CoA + Acetyl-CoA <=> CoA + 3-Oxooctanoyl-CoA (R04747, EC 2.3.1.16). Catalysed by acetyl-CoA acyltransferase: K9V56_006715, K9V56_005345.
Step 21: Hexanoyl-CoA <=> trans-Hex-2-enoyl-CoA. Hexanoyl-CoA + FAD <=> trans-Hex-2-enoyl-CoA + FADH2 (R04751, EC 1.3.8.1, 1.3.8.7). Catalysed by butyryl-CoA dehydrogenase: K9V56_019350; acyl-CoA dehydrogenase: K9V56_003645.
Step 22: trans-Hex-2-enoyl-CoA <=> (S)-Hydroxyhexanoyl-CoA. (S)-Hydroxyhexanoyl-CoA <=> trans-Hex-2-enoyl-CoA + H2O (R04749, EC 4.2.1.17). Catalysed by enoyl-CoA hydratase: K9V56_016905.
Step 23: (S)-Hydroxyhexanoyl-CoA <=> 3-Oxohexanoyl-CoA. (S)-Hydroxyhexanoyl-CoA + NAD+ <=> 3-Oxohexanoyl-CoA + NADH + H+ (R04748, EC 1.1.1.35). Catalysed by 3-hydroxyacyl-CoA dehydrogenase: K9V56_005335, K9V56_006710.
Step 24: 3-Oxohexanoyl-CoA <=> Butanoyl-CoA + Acetyl-CoA. Acetyl-CoA + Butanoyl-CoA <=> CoA + 3-Oxohexanoyl-CoA (R01177, EC 2.3.1.16, 2.3.1.9). Catalysed by acetyl-CoA C-acetyltransferase: K9V56_006475, K9V56_006715, K9V56_019520; acetyl-CoA acyltransferase: K9V56_006715, K9V56_005345.
Step 25: Butanoyl-CoA <=> Crotonoyl-CoA. Butanoyl-CoA + FAD <=> FADH2 + Crotonoyl-CoA (R01175, EC 1.3.8.1, 1.3.8.7). Catalysed by butyryl-CoA dehydrogenase: K9V56_019350; acyl-CoA dehydrogenase: K9V56_003645.
Step 26: Crotonoyl-CoA <=> (S)-3-Hydroxybutanoyl-CoA. (S)-3-Hydroxybutanoyl-CoA <=> Crotonoyl-CoA + H2O (R03026, EC 4.2.1.17). Catalysed by enoyl-CoA hydratase: K9V56_016905.
Step 27: (S)-3-Hydroxybutanoyl-CoA <=> Acetoacetyl-CoA. (S)-3-Hydroxybutanoyl-CoA + NAD+ <=> Acetoacetyl-CoA + NADH + H+ (R01975, EC 1.1.1.35). Catalysed by 3-hydroxyacyl-CoA dehydrogenase: K9V56_005335, K9V56_006710.
Step 28: Acetoacetyl-CoA <=> Acetyl-CoA. 2 Acetyl-CoA <=> CoA + Acetoacetyl-CoA (R00238, EC 2.3.1.16, 2.3.1.9). Catalysed by acetyl-CoA C-acetyltransferase: K9V56_006475, K9V56_006715, K9V56_019520; acetyl-CoA acyltransferase: K9V56_006715, K9V56_005345.

## Tetrahydrofolate biosynthesis, GTP => THF (module M00126, complete in this genome)
Step 1: GTP <=> Formamidopyrimidine nucleoside triphosphate. GTP + H2O <=> Formamidopyrimidine nucleoside triphosphate (R00428, EC 3.5.4.16). Catalysed by GTP cyclohydrolase IA: folE (K9V56_020630); GTP cyclohydrolase IB: folE2 (K9V56_006970).
Step 2: Formamidopyrimidine nucleoside triphosphate <=> 2,5-Diaminopyrimidine nucleoside triphosphate. Formamidopyrimidine nucleoside triphosphate + H2O <=> 2,5-Diaminopyrimidine nucleoside triphosphate + Formate (R05046, EC 3.5.4.16). Catalysed by GTP cyclohydrolase IA: folE; GTP cyclohydrolase IB: folE2.
Step 3: 2,5-Diaminopyrimidine nucleoside triphosphate <=> 2,5-Diamino-6-(5'-triphosphoryl-3',4'-trihydroxy-2'-oxopentyl)-amino-4-oxopyrimidine (R05048, EC 3.5.4.16). Catalysed by GTP cyclohydrolase IA: folE; GTP cyclohydrolase IB: folE2.
Step 4: 2,5-Diamino-6-(5'-triphosphoryl-3',4'-trihydroxy-2'-oxopentyl)-amino-4-oxopyrimidine <=> 7,8-Dihydroneopterin 3'-triphosphate. 7,8-Dihydroneopterin 3'-triphosphate + H2O <=> 2,5-Diamino-6-(5'-triphosphoryl-3',4'-trihydroxy-2'-oxopentyl)-amino-4-oxopyrimidine (R04639, EC 3.5.4.16). Catalysed by GTP cyclohydrolase IA: folE; GTP cyclohydrolase IB: folE2.
Step 5: 7,8-Dihydroneopterin 3'-triphosphate <=> Dihydroneopterin phosphate. 7,8-Dihydroneopterin 3'-triphosphate + H2O <=> Dihydroneopterin phosphate + Diphosphate (R04638, EC 3.6.1.67). Catalysed by dihydroneopterin triphosphate diphosphatase: nudB (K9V56_015980).
Step 6: Dihydroneopterin phosphate <=> 7,8-Dihydroneopterin. Reaction R04621. No gene is listed for this step.
Alternative to steps 5-6: 7,8-Dihydroneopterin 3'-triphosphate <=> 7,8-Dihydroneopterin. 7,8-Dihydroneopterin 3'-triphosphate + 3 H2O <=> 7,8-Dihydroneopterin + 3 Orthophosphate (R04620, EC 3.1.3.1). Catalysed by alkaline phosphatase D: K9V56_003210, K9V56_020915.
Step 7: 7,8-Dihydroneopterin <=> 6-(Hydroxymethyl)-7,8-dihydropterin. 7,8-Dihydroneopterin <=> Glycolaldehyde + 6-(Hydroxymethyl)-7,8-dihydropterin (R03504, EC 4.1.2.25). Catalysed by 7,8-dihydroneopterin aldolase/epimerase/oxygenase: K9V56_019030.
Step 8: 6-(Hydroxymethyl)-7,8-dihydropterin <=> 6-Hydroxymethyl-7,8-dihydropterin diphosphate. ATP + 6-(Hydroxymethyl)-7,8-dihydropterin <=> AMP + 6-Hydroxymethyl-7,8-dihydropterin diphosphate (R03503, EC 2.7.6.3). Catalysed by 2-amino-4-hydroxy-6-hydroxymethyldihydropteridine diphosphokinase: folK (K9V56_013925).
Step 9: From the product of step 7: 6-(Hydroxymethyl)-7,8-dihydropterin <=> Dihydropteroate. 6-(Hydroxymethyl)-7,8-dihydropterin + 4-Aminobenzoate <=> Dihydropteroate + H2O (R03066, EC 2.5.1.15). Catalysed by dihydropteroate synthase: folP (K9V56_013050).
Step 10: From the product of step 8: 6-Hydroxymethyl-7,8-dihydropterin diphosphate <=> Dihydropteroate. 6-Hydroxymethyl-7,8-dihydropterin diphosphate + 4-Aminobenzoate <=> Diphosphate + Dihydropteroate (R03067, EC 2.5.1.15). Catalysed by dihydropteroate synthase: folP.
Step 11: Dihydropteroate <=> Dihydrofolate. ATP + Dihydropteroate + L-Glutamate <=> ADP + Orthophosphate + Dihydrofolate (R02237, EC 6.3.2.12, 6.3.2.17). Catalysed by dihydrofolate synthase / folylpolyglutamate synthase: folC (K9V56_010730).
Step 12: Dihydrofolate <=> Tetrahydrofolate. Tetrahydrofolate + NAD+ <=> Dihydrofolate + NADH + H+ (R00936, EC 1.5.1.3). Catalysed by dihydrofolate reductase: K9V56_011530. Alternatively: Tetrahydrofolate + NADP+ <=> Dihydrofolate + NADPH + H+ (R00939, EC 1.5.1.3). Catalysed by dihydrofolate reductase: K9V56_011530.

## Citrate cycle (TCA cycle, Krebs cycle) (module M00009, complete in this genome)
Step 1: Acetyl-CoA + Oxaloacetate <=> Citrate. Citrate + CoA <=> Acetyl-CoA + H2O + Oxaloacetate (R00351, EC 2.3.3.1). Catalysed by citrate synthase: gltA (K9V56_010400).
Step 2: Citrate <=> Isocitrate. Citrate <=> cis-Aconitate + H2O (R01325, EC 4.2.1.3). Catalysed by aconitate hydratase 2 / 2-methylisocitrate dehydratase: acnB (K9V56_009895); aconitate hydratase A / 2-methylisocitrate dehydratase: acnA (K9V56_009395). Then: Isocitrate <=> cis-Aconitate + H2O (R01900, EC 4.2.1.3). Catalysed by aconitate hydratase 2 / 2-methylisocitrate dehydratase: acnB; aconitate hydratase A / 2-methylisocitrate dehydratase: acnA. Alternatively: Citrate <=> Isocitrate (R01324, EC 4.2.1.3). Catalysed by aconitate hydratase 2 / 2-methylisocitrate dehydratase: acnB; aconitate hydratase A / 2-methylisocitrate dehydratase: acnA.
Step 3: Isocitrate <=> 2-Oxoglutarate. Isocitrate + NADP+ <=> Oxalosuccinate + NADPH + H+ (R01899, EC 1.1.1.42). Catalysed by isocitrate dehydrogenase: icd (K9V56_014345), K9V56_014350. Then: Oxalosuccinate <=> 2-Oxoglutarate + CO2 (R00268, EC 1.1.1.42). Catalysed by isocitrate dehydrogenase: icd, K9V56_014350. Alternatively: Isocitrate + NADP+ <=> 2-Oxoglutarate + CO2 + NADPH + H+ (R00267, EC 1.1.1.42). Catalysed by isocitrate dehydrogenase: icd, K9V56_014350.
Step 4: 2-Oxoglutarate + Enzyme N6-(lipoyl)lysine => [Dihydrolipoyllysine-residue succinyltransferase] S-succinyldihydrolipoyllysine. 2-Oxoglutarate + Thiamin diphosphate <=> 3-Carboxy-1-hydroxypropyl-ThPP + CO2 (R00621, EC 1.2.4.2). Catalysed by 2-oxoglutarate dehydrogenase E1 component: K9V56_015655. Then: 3-Carboxy-1-hydroxypropyl-ThPP + Enzyme N6-(lipoyl)lysine <=> [Dihydrolipoyllysine-residue succinyltransferase] S-succinyldihydrolipoyllysine + Thiamin diphosphate (R03316, EC 1.2.4.2). Catalysed by 2-oxoglutarate dehydrogenase E1 component: K9V56_015655. Alternatively: 2-Oxoglutarate + Enzyme N6-(lipoyl)lysine <=> [Dihydrolipoyllysine-residue succinyltransferase] S-succinyldihydrolipoyllysine + CO2 (R01700, EC 1.2.4.2). Catalysed by 2-oxoglutarate dehydrogenase E1 component: K9V56_015655.
Step 5: [Dihydrolipoyllysine-residue succinyltransferase] S-succinyldihydrolipoyllysine => Succinyl-CoA + Enzyme N6-(dihydrolipoyl)lysine. Succinyl-CoA + Enzyme N6-(dihydrolipoyl)lysine <=> CoA + [Dihydrolipoyllysine-residue succinyltransferase] S-succinyldihydrolipoyllysine (R02570, EC 2.3.1.61). Catalysed by 2-oxoglutarate dehydrogenase E2 component (dihydrolipoamide succinyltransferase): odhB (K9V56_015650).
Step 6: Enzyme N6-(dihydrolipoyl)lysine <=> Enzyme N6-(lipoyl)lysine. Enzyme N6-(dihydrolipoyl)lysine + NAD+ <=> Enzyme N6-(lipoyl)lysine + NADH + H+ (R07618, EC 1.8.1.4). Catalysed by dihydrolipoyl dehydrogenase: lpdA (K9V56_006240), lpdA (K9V56_015645), K9V56_020015.
Step 7: Succinyl-CoA <=> Succinate. ATP + Succinate + CoA <=> ADP + Orthophosphate + Succinyl-CoA (R00405, EC 6.2.1.5). Catalysed by succinyl-CoA synthetase alpha subunit: sucD (K9V56_022245); succinyl-CoA synthetase beta subunit: sucC (K9V56_022250).
Step 8: Succinate <=> Fumarate. Quinone + Succinate <=> Hydroquinone + Fumarate (R02164, EC 1.3.5.1). Catalysed by succinate dehydrogenase flavoprotein subunit: sdhA (K9V56_010385); succinate dehydrogenase iron-sulfur subunit: K9V56_010390; succinate dehydrogenase cytochrome b subunit: sdhC (K9V56_010375); succinate dehydrogenase membrane anchor subunit: sdhD (K9V56_010380).
Step 9: Fumarate <=> (S)-Malate. (S)-Malate <=> Fumarate + H2O (R01082, EC 4.2.1.2). Catalysed by fumarate hydratase, class I: K9V56_013170; fumarate hydratase, class II: fumC (K9V56_001905).
Step 10: (S)-Malate <=> Oxaloacetate. (S)-Malate + NAD+ <=> Oxaloacetate + NADH + H+ (R00342, EC 1.1.1.37). Catalysed by malate dehydrogenase: K9V56_010365.

## De novo purine biosynthesis, PRPP + glutamine => IMP (module M00048, complete in this genome)
Step 1: 5-Phospho-alpha-D-ribose 1-diphosphate + L-Glutamine <=> 5-Phosphoribosylamine. 5-Phosphoribosylamine + Diphosphate + L-Glutamate <=> L-Glutamine + 5-Phospho-alpha-D-ribose 1-diphosphate + H2O (R01072, EC 2.4.2.14). Catalysed by amidophosphoribosyltransferase: purF (K9V56_010745).
Step 2: 5-Phosphoribosylamine <=> 5'-Phosphoribosylglycinamide. ATP + 5-Phosphoribosylamine + Glycine <=> ADP + Orthophosphate + 5'-Phosphoribosylglycinamide (R04144, EC 6.3.4.13). Catalysed by phosphoribosylamine---glycine ligase: purD (K9V56_008655).
Step 3: 5'-Phosphoribosylglycinamide <=> 5'-Phosphoribosyl-N-formylglycinamide. 10-Formyltetrahydrofolate + 5'-Phosphoribosylglycinamide <=> Tetrahydrofolate + 5'-Phosphoribosyl-N-formylglycinamide (R04325, EC 2.1.2.2). Catalysed by phosphoribosylglycinamide formyltransferase 1: purN (K9V56_010270).
Step 4: 5'-Phosphoribosyl-N-formylglycinamide <=> 2-(Formamido)-N1-(5'-phosphoribosyl)acetamidine. ATP + 5'-Phosphoribosyl-N-formylglycinamide + L-Glutamine + H2O <=> ADP + Orthophosphate + 2-(Formamido)-N1-(5'-phosphoribosyl)acetamidine + L-Glutamate (R04463, EC 6.3.5.3). Catalysed by phosphoribosylformylglycinamidine synthase: purL (K9V56_010425).
Step 5: 2-(Formamido)-N1-(5'-phosphoribosyl)acetamidine <=> Aminoimidazole ribotide. ATP + 2-(Formamido)-N1-(5'-phosphoribosyl)acetamidine <=> ADP + Orthophosphate + Aminoimidazole ribotide (R04208, EC 6.3.3.1). Catalysed by phosphoribosylformylglycinamidine cyclo-ligase: K9V56_008205.
Step 6: Aminoimidazole ribotide <=> 5-Carboxyamino-1-(5-phospho-D-ribosyl)imidazole. ATP + Aminoimidazole ribotide + HCO3- <=> ADP + Orthophosphate + 5-Carboxyamino-1-(5-phospho-D-ribosyl)imidazole (R07404, EC 6.3.4.18). Catalysed by 5-(carboxyamino)imidazole ribonucleotide synthase: K9V56_020325.
Step 7: 5-Carboxyamino-1-(5-phospho-D-ribosyl)imidazole <=> 1-(5-Phospho-D-ribosyl)-5-amino-4-imidazolecarboxylate (R07405, EC 5.4.99.18). Catalysed by 5-(carboxyamino)imidazole ribonucleotide mutase: purE (K9V56_020330).
Step 8: 1-(5-Phospho-D-ribosyl)-5-amino-4-imidazolecarboxylate <=> 1-(5'-Phosphoribosyl)-5-amino-4-(N-succinocarboxamide)-imidazole. ATP + 1-(5-Phospho-D-ribosyl)-5-amino-4-imidazolecarboxylate + L-Aspartate <=> ADP + Orthophosphate + 1-(5'-Phosphoribosyl)-5-amino-4-(N-succinocarboxamide)-imidazole (R04591, EC 6.3.2.6). Catalysed by phosphoribosylaminoimidazole-succinocarboxamide synthase: K9V56_020345.
Step 9: 1-(5'-Phosphoribosyl)-5-amino-4-(N-succinocarboxamide)-imidazole <=> 1-(5'-Phosphoribosyl)-5-amino-4-imidazolecarboxamide. 1-(5'-Phosphoribosyl)-5-amino-4-(N-succinocarboxamide)-imidazole <=> Fumarate + 1-(5'-Phosphoribosyl)-5-amino-4-imidazolecarboxamide (R04559, EC 4.3.2.2). Catalysed by adenylosuccinate lyase: purB (K9V56_021560).
Step 10: 1-(5'-Phosphoribosyl)-5-amino-4-imidazolecarboxamide <=> 1-(5'-Phosphoribosyl)-5-formamido-4-imidazolecarboxamide. 10-Formyltetrahydrofolate + 1-(5'-Phosphoribosyl)-5-amino-4-imidazolecarboxamide <=> Tetrahydrofolate + 1-(5'-Phosphoribosyl)-5-formamido-4-imidazolecarboxamide (R04560, EC 2.1.2.3). Catalysed by phosphoribosylaminoimidazolecarboxamide formyltransferase / IMP cyclohydrolase: purH (K9V56_005790).
Step 11: 1-(5'-Phosphoribosyl)-5-formamido-4-imidazolecarboxamide <=> IMP. IMP + H2O <=> 1-(5'-Phosphoribosyl)-5-formamido-4-imidazolecarboxamide (R01127, EC 3.5.4.10). Catalysed by phosphoribosylaminoimidazolecarboxamide formyltransferase / IMP cyclohydrolase: purH.

## Heme biosynthesis, plants and bacteria, glutamate => heme (module M00121, complete in this genome)
Step 1: L-Glutamate <=> L-Glutamyl-tRNA(Glu). tRNA(Glu) + L-Glutamate + ATP <=> L-Glutamyl-tRNA(Glu) + Diphosphate + AMP (R05578, EC 6.1.1.17). Catalysed by glutamyl-tRNA synthetase: gltX (K9V56_010755).
Step 2: L-Glutamyl-tRNA(Glu) <=> (S)-4-Amino-5-oxopentanoate. L-Glutamyl-tRNA(Glu) + NADPH + H+ <=> (S)-4-Amino-5-oxopentanoate + tRNA(Glu) + NADP+ (R04109, EC 1.2.1.70). Catalysed by glutamyl-tRNA reductase: hemA (K9V56_017700).
Step 3: (S)-4-Amino-5-oxopentanoate <=> 5-Aminolevulinate. 5-Aminolevulinate <=> (S)-4-Amino-5-oxopentanoate (R02272, EC 5.4.3.8). Catalysed by glutamate-1-semialdehyde 2,1-aminomutase: hemL (K9V56_017390), K9V56_018945.
Step 4: 5-Aminolevulinate <=> Porphobilinogen. 2 5-Aminolevulinate <=> Porphobilinogen + 2 H2O (R00036, EC 4.2.1.24). Catalysed by porphobilinogen synthase: hemB (K9V56_003830).
Step 5: Porphobilinogen <=> Hydroxymethylbilane. 4 Porphobilinogen + H2O <=> Hydroxymethylbilane + 4 Ammonia (R00084, EC 2.5.1.61). Catalysed by hydroxymethylbilane synthase: hemC (K9V56_008875).
Step 6: Hydroxymethylbilane <=> Uroporphyrinogen III. Hydroxymethylbilane <=> Uroporphyrinogen III + H2O (R03165, EC 4.2.1.75). Catalysed by uroporphyrinogen-III synthase: K9V56_008880; uroporphyrinogen III methyltransferase / synthase: K9V56_008885.
Step 7: Uroporphyrinogen III <=> Coproporphyrinogen III. Uroporphyrinogen III <=> Coproporphyrinogen III + 4 CO2 (R03197, EC 4.1.1.37). Catalysed by uroporphyrinogen decarboxylase: hemE (K9V56_003115).
Step 8: Coproporphyrinogen III <=> Protoporphyrinogen IX. Coproporphyrinogen III + Oxygen <=> Protoporphyrinogen IX + 2 CO2 + 2 H2O (R03220, EC 1.3.3.3). Catalysed by coproporphyrinogen III oxidase: hemF (K9V56_008665). Alternatively: Coproporphyrinogen III + 2 S-Adenosyl-L-methionine <=> Protoporphyrinogen IX + 2 CO2 + 2 L-Methionine + 2 5'-Deoxyadenosine (R06895, EC 1.3.98.3). Catalysed by oxygen-independent coproporphyrinogen III oxidase: hemN (K9V56_014360).
Step 9: Protoporphyrinogen IX <=> Protoporphyrin. Protoporphyrinogen IX + 3 Acceptor <=> Protoporphyrin + 3 Reduced acceptor (R12605, EC 1.3.99.-). Catalysed by protoporphyrinogen IX oxidase: K9V56_003835.
Step 10: Protoporphyrin <=> Heme. Protoporphyrin + Fe2+ <=> Heme + 2 H+ (R00310, EC 4.98.1.1). Catalysed by protoporphyrin/coproporphyrin ferrochelatase: hemH (K9V56_015300).

## Histidine biosynthesis, PRPP => histidine (module M00026, complete in this genome)
Step 1: 5-Phospho-alpha-D-ribose 1-diphosphate <=> 1-(5-Phospho-D-ribosyl)-ATP. 1-(5-Phospho-D-ribosyl)-ATP + Diphosphate <=> ATP + 5-Phospho-alpha-D-ribose 1-diphosphate (R01071, EC 2.4.2.17). Catalysed by ATP phosphoribosyltransferase: hisG (K9V56_018790); ATP phosphoribosyltransferase regulatory subunit: K9V56_015525.
Step 2: 1-(5-Phospho-D-ribosyl)-ATP <=> Phosphoribosyl-AMP. 1-(5-Phospho-D-ribosyl)-ATP + H2O <=> Phosphoribosyl-AMP + Diphosphate (R04035, EC 3.6.1.31). Catalysed by phosphoribosyl-ATP pyrophosphohydrolase: K9V56_017195.
Step 3: Phosphoribosyl-AMP <=> 5-(5-Phospho-D-ribosylaminoformimino)-1-(5-phosphoribosyl)-imidazole-4-carboxamide. Phosphoribosyl-AMP + H2O <=> 5-(5-Phospho-D-ribosylaminoformimino)-1-(5-phosphoribosyl)-imidazole-4-carboxamide (R04037, EC 3.5.4.19). Catalysed by phosphoribosyl-AMP cyclohydrolase: hisI (K9V56_017200).
Step 4: 5-(5-Phospho-D-ribosylaminoformimino)-1-(5-phosphoribosyl)-imidazole-4-carboxamide <=> N-(5'-Phospho-D-1'-ribulosylformimino)-5-amino-1-(5''-phospho-D-ribosyl)-4-imidazolecarboxamide (R04640, EC 5.3.1.16). Catalysed by phosphoribosylformimino-5-aminoimidazole carboxamide ribotide isomerase: hisA (K9V56_018745).
Step 5: N-(5'-Phospho-D-1'-ribulosylformimino)-5-amino-1-(5''-phospho-D-ribosyl)-4-imidazolecarboxamide <=> D-erythro-1-(Imidazol-4-yl)glycerol 3-phosphate. N-(5'-Phospho-D-1'-ribulosylformimino)-5-amino-1-(5''-phospho-D-ribosyl)-4-imidazolecarboxamide + L-Glutamine <=> D-erythro-1-(Imidazol-4-yl)glycerol 3-phosphate + 1-(5'-Phosphoribosyl)-5-amino-4-imidazolecarboxamide + L-Glutamate (R04558, EC 4.3.2.10). Catalysed by imidazole glycerol-phosphate synthase subunit HisF: K9V56_016780, hisF (K9V56_018740), K9V56_020850; imidazole glycerol-phosphate synthase subunit HisH: hisH (K9V56_016775), hisH (K9V56_018750), hisH (K9V56_020855).
Step 6: D-erythro-1-(Imidazol-4-yl)glycerol 3-phosphate <=> 3-(Imidazol-4-yl)-2-oxopropyl phosphate. D-erythro-1-(Imidazol-4-yl)glycerol 3-phosphate <=> 3-(Imidazol-4-yl)-2-oxopropyl phosphate + H2O (R03457, EC 4.2.1.19). Catalysed by imidazoleglycerol-phosphate dehydratase: hisB (K9V56_018755).
